Lysine degradation - Wolbachia endosymbiont of Frankliniella intonsa
KEGG pathway wend00310
Organism: Wolbachia endosymbiont of Frankliniella intonsa (Prokaryotes > Bacteria > Alphaproteobacteria > Wolbachia)
Genes are placed on KEGG's reference pathway by orthology. The organism may not use every step.
Class: Metabolism > Amino acid metabolism

Reactions:
- [Dihydrolipoyllysine-residue succinyltransferase] S-glutaryldihydrolipoyllysine => Glutaryl-CoA. Glutaryl-CoA + Enzyme N6-(dihydrolipoyl)lysine <=> CoA + [Dihydrolipoyllysine-residue succinyltransferase] S-glutaryldihydrolipoyllysine (R02571, EC 2.3.1.61). Catalysed by 2-oxoglutarate dehydrogenase E2 component (dihydrolipoamide succinyltransferase): odhB (M3L71_03905).
- Enzyme N6-(dihydrolipoyl)lysine => Enzyme N6-(lipoyl)lysine. Enzyme N6-(dihydrolipoyl)lysine + NAD+ <=> Enzyme N6-(lipoyl)lysine + NADH + H+ (R07618, EC 1.8.1.4). Catalysed by dihydrolipoyl dehydrogenase: lpdA (M3L71_05925), lpdA (M3L71_07090).
